Path2Models BMID000000140553: Lipoic acid metabolism
Organism: Bacillus megaterium (strain ATCC 12872 / QMB1551)
4 reactions and 5 genes.
The model assigns no subsystems; reactions are grouped by the KEGG pathway of their KEGG reaction, so a group may be only a fragment of its pathway. Arrows are two-way because the pipeline did not curate directions.

reaction | equation | compartment | EC | gene rule | PMID
octanoyl-[acp]:sulfur sulfurtransferase | 2 5'-deoxyadenosine + 2 L-methionine zwitterion + Lipoyl-[acp] <=> 2 S-adenosyl-L-methionine + 2 a sulfur acceptor + octanoyl-[acyl-carrier protein] | intracellular | 2.8.1.8 | BMQ_4985 | -
protein N6-(octanoyl)lysine:sulfur sulfurtransferase | 2 5'-deoxyadenosine + 2 L-methionine zwitterion + a [lipoyl-carrier protein] N6-lipoyl-L-lysine <=> 2 S-adenosyl-L-methionine + Protein N6-(octanoyl)lysine + 2 a sulfur acceptor | intracellular | 2.8.1.8 | BMQ_4985 | -
R07771 | AMP + a [lipoyl-carrier protein] N6-lipoyl-L-lysine <=> lipoyl-AMP(1-) + apoprotein | intracellular | 2.7.7.63 | BMQ_0608 or BMQ_4481 | -
ATP:lipoate adenylyltransferase | H(+) + lipoate + ATP <=> diphosphate(3-) + lipoyl-AMP(1-) | intracellular | 2.7.7.63 | BMQ_0608 or BMQ_4481 or MetaCyc_GHSY_608_MONOMER or MetaCyc_GHSY_4481_MONOMER | -

Genes: BMQ_4985, BMQ_0608, BMQ_4481, MetaCyc_GHSY_608_MONOMER, MetaCyc_GHSY_4481_MONOMER